A KEGG organism pathway
Organism: Campylobacter jejuni subsp. jejuni 00-2425 (Prokaryotes > Bacteria > Campylobacterota > Campylobacter)
The steps and any description are KEGG's general ones. This genome's genes are matched to them by orthology.

Reaction sequence 1:
Step 1: Pyruvate => (S)-2-Acetolactate. (S)-2-Acetolactate + CO2 <=> 2 Pyruvate (R00226, EC 2.2.1.6). Catalysed by acetolactate synthase I/II/III large subunit: N135_00625; acetolactate synthase I/III small subunit: N135_00626.
Step 2: (S)-2-Acetolactate <=> 3-Hydroxy-3-methyl-2-oxobutanoic acid (R05071, EC 1.1.1.86). Catalysed by ketol-acid reductoisomerase: N135_00684.
Step 3: 3-Hydroxy-3-methyl-2-oxobutanoic acid <=> (R)-2,3-Dihydroxy-3-methylbutanoate. (R)-2,3-Dihydroxy-3-methylbutanoate + NADP+ <=> 3-Hydroxy-3-methyl-2-oxobutanoic acid + NADPH + H+ (R04440, EC 1.1.1.86). Catalysed by ketol-acid reductoisomerase: N135_00684.
Alternative to steps 2-3: (S)-2-Acetolactate => (R)-2,3-Dihydroxy-3-methylbutanoate. (R)-2,3-Dihydroxy-3-methylbutanoate + NADP+ <=> (S)-2-Acetolactate + NADPH + H+ (R04439, EC 1.1.1.86). Catalysed by ketol-acid reductoisomerase: N135_00684.
Step 4: (R)-2,3-Dihydroxy-3-methylbutanoate => 3-Methyl-2-oxobutanoic acid. (R)-2,3-Dihydroxy-3-methylbutanoate <=> 3-Methyl-2-oxobutanoic acid + H2O (R04441, EC 4.2.1.9). Catalysed by dihydroxy-acid dehydratase: N135_00013.
Step 5: 3-Methyl-2-oxobutanoic acid => L-Valine. L-Valine + 2-Oxoglutarate <=> 3-Methyl-2-oxobutanoic acid + L-Glutamate (R01214, EC 2.6.1.42). Catalysed by branched-chain amino acid aminotransferase: N135_00260.
Step 6: New starting compound: 2-Oxobutanoate => (S)-2-Aceto-2-hydroxybutanoate. Pyruvate + 2-Oxobutanoate <=> (S)-2-Aceto-2-hydroxybutanoate + CO2 (R08648, EC 2.2.1.6). Catalysed by acetolactate synthase I/II/III large subunit: N135_00625; acetolactate synthase I/III small subunit: N135_00626.
Step 7: (S)-2-Aceto-2-hydroxybutanoate <=> (R)-3-Hydroxy-3-methyl-2-oxopentanoate (R05069, EC 1.1.1.86). Catalysed by ketol-acid reductoisomerase: N135_00684.
Step 8: (R)-3-Hydroxy-3-methyl-2-oxopentanoate <=> (R)-2,3-Dihydroxy-3-methylpentanoate. (R)-2,3-Dihydroxy-3-methylpentanoate + NADP+ <=> (R)-3-Hydroxy-3-methyl-2-oxopentanoate + NADPH + H+ (R05068, EC 1.1.1.86). Catalysed by ketol-acid reductoisomerase: N135_00684.
Step 9: (R)-2,3-Dihydroxy-3-methylpentanoate => (S)-3-Methyl-2-oxopentanoic acid. (R)-2,3-Dihydroxy-3-methylpentanoate <=> (S)-3-Methyl-2-oxopentanoic acid + H2O (R05070, EC 4.2.1.9). Catalysed by dihydroxy-acid dehydratase: N135_00013.
Step 10: (S)-3-Methyl-2-oxopentanoic acid => L-Isoleucine. L-Isoleucine + 2-Oxoglutarate <=> (S)-3-Methyl-2-oxopentanoic acid + L-Glutamate (R02199, EC 2.6.1.42). Catalysed by branched-chain amino acid aminotransferase: N135_00260.

Reaction sequence 2:
Step 1: 3-Methyl-2-oxobutanoic acid + Acetyl-CoA => alpha-Isopropylmalate. alpha-Isopropylmalate + CoA <=> Acetyl-CoA + 3-Methyl-2-oxobutanoic acid + H2O (R01213, EC 2.3.3.13). Catalysed by 2-isopropylmalate synthase: N135_00593, N135_01812.
Step 2: alpha-Isopropylmalate <=> (2R,3S)-3-Isopropylmalate. alpha-Isopropylmalate <=> 2-Isopropylmaleate + H2O (R03968, EC 4.2.1.33). Catalysed by 3-isopropylmalate/(R)-2-methylmalate dehydratase large subunit: N135_01810; 3-isopropylmalate/(R)-2-methylmalate dehydratase small subunit: leuD (N135_01809). Then: (2R,3S)-3-Isopropylmalate <=> 2-Isopropylmaleate + H2O (R04001, EC 4.2.1.33). Catalysed by 3-isopropylmalate/(R)-2-methylmalate dehydratase large subunit: N135_01810; 3-isopropylmalate/(R)-2-methylmalate dehydratase small subunit: leuD.
Step 3: (2R,3S)-3-Isopropylmalate => 4-Methyl-2-oxopentanoate. (2R,3S)-3-Isopropylmalate + NAD+ <=> (2S)-2-Isopropyl-3-oxosuccinate + NADH + H+ (R04426, EC 1.1.1.85). Catalysed by 3-isopropylmalate dehydrogenase: N135_01811. Then: 4-Methyl-2-oxopentanoate + CO2 <=> (2S)-2-Isopropyl-3-oxosuccinate (R01652). Non-enzymatic.

Reaction sequence 3 (genes listed for only part of it):
Step 1: Pyruvate => (R)-2-Methylmalate. Reaction R07399. No gene is listed for this step.
Step 2: (R)-2-Methylmalate => 2-Methylmaleate. (R)-2-Methylmalate <=> 2-Methylmaleate + H2O (R03896, EC 4.2.1.35). Catalysed by 3-isopropylmalate/(R)-2-methylmalate dehydratase large subunit: N135_01810; 3-isopropylmalate/(R)-2-methylmalate dehydratase small subunit: leuD.
Step 3: 2-Methylmaleate => D-erythro-3-Methylmalate. 2-Methylmaleate + H2O <=> D-erythro-3-Methylmalate (R03898, EC 4.2.1.35). Catalysed by 3-isopropylmalate/(R)-2-methylmalate dehydratase large subunit: N135_01810; 3-isopropylmalate/(R)-2-methylmalate dehydratase small subunit: leuD.
Step 4: D-erythro-3-Methylmalate => 2-Oxobutanoate. 2-Oxobutanoate + CO2 + NADH + H+ <=> D-erythro-3-Methylmalate + NAD+ (R00994, EC 1.1.1.85). Catalysed by 3-isopropylmalate dehydrogenase: N135_01811.

Further reactions:
L-Threonine => 2-Oxobutanoate. L-Threonine <=> 2-Oxobutanoate + Ammonia (R00996, EC 4.3.1.19). Catalysed by threonine dehydratase: N135_00871.
L-Leucine <=> 4-Methyl-2-oxopentanoate. L-Leucine + 2-Oxoglutarate <=> 4-Methyl-2-oxopentanoate + L-Glutamate (R01090, EC 2.6.1.42). Catalysed by branched-chain amino acid aminotransferase: N135_00260.

Compounds on the reference map, across all species:
Pyruvate; Acetyl-CoA; 2-Oxobutanoate; L-Leucine; 3-Methyl-2-oxobutanoic acid; L-Valine; L-Threonine; 4-Methyl-2-oxopentanoate; L-Isoleucine; (S)-3-Methyl-2-oxopentanoic acid; 2-Methylmaleate; alpha-Isopropylmalate; (R)-2-Methylmalate; 2-Isopropylmaleate; 3-Hydroxy-3-methyl-2-oxobutanoic acid; (2S)-2-Isopropyl-3-oxosuccinate; (R)-2,3-Dihydroxy-3-methylbutanoate; (2R,3S)-3-Isopropylmalate; (S)-2-Aceto-2-hydroxybutanoate; (R)-2,3-Dihydroxy-3-methylpentanoate; (S)-2-Acetolactate; D-erythro-3-Methylmalate; (R)-3-Hydroxy-3-methyl-2-oxopentanoate

This pathway is Valine, leucine and isoleucine biosynthesis - Campylobacter jejuni subsp. jejuni 00-2425.
KEGG pathway cjei00290
Class: Metabolism > Amino acid metabolism

Modules complete in this genome:
Valine/isoleucine biosynthesis, pyruvate => valine / 2-oxobutanoate => isoleucine (M00019)
Isoleucine biosynthesis, threonine => 2-oxobutanoate => isoleucine (M00570)
Leucine biosynthesis, 2-oxoisovalerate => 2-oxoisocaproate (M00432)

Related pathways:
Glycine, serine and threonine metabolism; Valine, leucine and isoleucine degradation; Pyruvate metabolism
